NAD salvage pathway I (PNC VI cycle) in an organism or community that the file does not name
Subsystem of GCA_009680455.1 (dienerlab/2026_strain_course), a genome-scale metabolic model of an organism or community that the file does not name. It holds 6 reactions and 2 genes.

reaction | equation | compartment | EC | gene rule | PMID
ATP:nicotinamide-nucleotide adenylyltransferase | ATP + Nicotinamide ribonucleotide ⇌ PPi + NAD | cytosol | 2.7.7.18 | - | -
Nicotinate D-ribonucleotide:diphosphate phosphoribosyltransferase | PRPP + Niacin → PPi + Nicotinate ribonucleotide | cytosol | 6.3.4.21 | WKRD01000001_1_258 | -
ATP:nicotinamide-nucleotide adenylyltransferase | ATP + Nicotinate ribonucleotide ⇌ PPi + Deamido-NAD | cytosol | 2.7.7.18 | - | -
deamido-NAD+:ammonia ligase (AMP-forming) | NH3 + ATP + Deamido-NAD → PPi + 2 H+ + NAD + AMP | cytosol | 6.3.5.1 | WKRD01000002_1_157 | -
Deamido-NAD+:L-glutamine amido-ligase (AMP-forming) | H2O + ATP + L-Glutamine + Deamido-NAD → PPi + 2 H+ + NAD + L-Glutamate + AMP | cytosol | 6.3.5.1 | WKRD01000002_1_157 | -
nicotinic acid mononucleotide pyrophosphorylase | H2O + ATP + PRPP + Niacin → PPi + Phosphate + H+ + ADP + Nicotinate ribonucleotide | cytosol | 6.3.4.21 | WKRD01000001_1_258 | -